# Biosynthesis of amino acids - Kitasatospora purpeofusca
KEGG pathway kpur01230
Organism: Kitasatospora purpeofusca (Prokaryotes > Bacteria > Actinomycetota > Kitasatospora)
Genes are placed on KEGG's reference pathway by orthology. The organism may not use every step.
Only part of this genome's gene assignments is listed here.
Class: Pathway map

This map presents a modular architecture of the biosynthesis pathways of twenty amino acids, which may be viewed as consisting of the core part and its extensions. The core part is the KEGG module for conversion of three-carbon compounds from glyceraldehyde-3P to pyruvate, together with the pathways around serine and glycine. This KEGG module is the most conserved one in the KEGG MODULE database and is found in almost all the completely sequenced genomes. The extensions are the pathways containing the reaction modules RM001, RM033, RM032, and RM002 for biosynthesis of branched-chain amino acids (left) and basic amino acids (bottom), and the pathways for biosynthesis of histidine and aromatic amino acids (top right). It is interesting to note that the so-called essential amino acids that cannot be synthesized in human and other organisms generally appear in these extensions. Furthermore, the bottom extension of basic amino acids appears to be most divergent containing multiple pathways for lysine biosynthesis and multiple gene sets for arginine biosynthesis.

Valine/isoleucine biosynthesis, pyruvate => valine / 2-oxobutanoate => isoleucine (module M00019, complete in this genome):
Step 1: Pyruvate => (S)-2-Acetolactate. (S)-2-Acetolactate + CO2 <=> 2 Pyruvate (R00226, EC 2.2.1.6). Catalysed by acetolactate synthase I/III small subunit: ilvN (ACFCLZ_14535).
Step 2: (S)-2-Acetolactate <=> 3-Hydroxy-3-methyl-2-oxobutanoic acid (R05071, EC 1.1.1.86). Catalysed by ketol-acid reductoisomerase: ilvC (ACFCLZ_14530).
Step 3: 3-Hydroxy-3-methyl-2-oxobutanoic acid => (R)-2,3-Dihydroxy-3-methylbutanoate. (R)-2,3-Dihydroxy-3-methylbutanoate + NADP+ <=> 3-Hydroxy-3-methyl-2-oxobutanoic acid + NADPH + H+ (R04440, EC 1.1.1.86). Catalysed by ketol-acid reductoisomerase: ilvC.
- Alternative to steps 2-3: (S)-2-Acetolactate => (R)-2,3-Dihydroxy-3-methylbutanoate. (R)-2,3-Dihydroxy-3-methylbutanoate + NADP+ <=> (S)-2-Acetolactate + NADPH + H+ (R04439, EC 1.1.1.86). Catalysed by ketol-acid reductoisomerase: ilvC.
Step 4: (R)-2,3-Dihydroxy-3-methylbutanoate => 3-Methyl-2-oxobutanoic acid. (R)-2,3-Dihydroxy-3-methylbutanoate <=> 3-Methyl-2-oxobutanoic acid + H2O (R04441, EC 4.2.1.9). Catalysed by dihydroxy-acid dehydratase: ilvD (ACFCLZ_21820).
Step 5: 3-Methyl-2-oxobutanoic acid <=> L-Valine. L-Valine + 2-Oxoglutarate <=> 3-Methyl-2-oxobutanoic acid + L-Glutamate (R01214, EC 2.6.1.42). Catalysed by branched-chain amino acid aminotransferase: ACFCLZ_14500, ACFCLZ_24605.
Step 6: New starting compound: 2-Oxobutanoate => (S)-2-Aceto-2-hydroxybutanoate. Pyruvate + 2-Oxobutanoate <=> (S)-2-Aceto-2-hydroxybutanoate + CO2 (R08648, EC 2.2.1.6). Catalysed by acetolactate synthase I/III small subunit: ilvN.
Step 7: (S)-2-Aceto-2-hydroxybutanoate <=> (R)-3-Hydroxy-3-methyl-2-oxopentanoate (R05069, EC 1.1.1.86). Catalysed by ketol-acid reductoisomerase: ilvC.
Step 8: (R)-3-Hydroxy-3-methyl-2-oxopentanoate => (R)-2,3-Dihydroxy-3-methylpentanoate. (R)-2,3-Dihydroxy-3-methylpentanoate + NADP+ <=> (R)-3-Hydroxy-3-methyl-2-oxopentanoate + NADPH + H+ (R05068, EC 1.1.1.86). Catalysed by ketol-acid reductoisomerase: ilvC.
Step 9: (R)-2,3-Dihydroxy-3-methylpentanoate => (S)-3-Methyl-2-oxopentanoic acid. (R)-2,3-Dihydroxy-3-methylpentanoate <=> (S)-3-Methyl-2-oxopentanoic acid + H2O (R05070, EC 4.2.1.9). Catalysed by dihydroxy-acid dehydratase: ilvD.
Step 10: (S)-3-Methyl-2-oxopentanoic acid <=> L-Isoleucine. L-Isoleucine + 2-Oxoglutarate <=> (S)-3-Methyl-2-oxopentanoic acid + L-Glutamate (R02199, EC 2.6.1.42). Catalysed by branched-chain amino acid aminotransferase: ACFCLZ_14500, ACFCLZ_24605.

Lysine biosynthesis, succinyl-DAP pathway, aspartate => lysine (module M00016, complete in this genome):
Step 1: L-Aspartate => 4-Phospho-L-aspartate. ATP + L-Aspartate <=> ADP + 4-Phospho-L-aspartate (R00480, EC 2.7.2.4). Catalysed by aspartate kinase: ACFCLZ_18010.
Step 2: 4-Phospho-L-aspartate => L-Aspartate 4-semialdehyde. L-Aspartate 4-semialdehyde + Orthophosphate + NADP+ <=> 4-Phospho-L-aspartate + NADPH + H+ (R02291, EC 1.2.1.11). Catalysed by aspartate-semialdehyde dehydrogenase: ACFCLZ_11150.
Step 3: L-Aspartate 4-semialdehyde => (2S,4S)-4-Hydroxy-2,3,4,5-tetrahydrodipicolinate. L-Aspartate 4-semialdehyde + Pyruvate <=> (2S,4S)-4-Hydroxy-2,3,4,5-tetrahydrodipicolinate + H2O (R10147, EC 4.3.3.7). Catalysed by 4-hydroxy-tetrahydrodipicolinate synthase: dapA (ACFCLZ_01455).
Step 4: (2S,4S)-4-Hydroxy-2,3,4,5-tetrahydrodipicolinate => 2,3,4,5-Tetrahydrodipicolinate. 2,3,4,5-Tetrahydrodipicolinate + NAD+ + H2O <=> (2S,4S)-4-Hydroxy-2,3,4,5-tetrahydrodipicolinate + NADH + H+ (R04198, EC 1.17.1.8). Catalysed by 4-hydroxy-tetrahydrodipicolinate reductase: dapB (ACFCLZ_13715). Alternatively: 2,3,4,5-Tetrahydrodipicolinate + NADP+ + H2O <=> (2S,4S)-4-Hydroxy-2,3,4,5-tetrahydrodipicolinate + NADPH + H+ (R04199, EC 1.17.1.8). Catalysed by 4-hydroxy-tetrahydrodipicolinate reductase: dapB.
Step 5: 2,3,4,5-Tetrahydrodipicolinate => N-Succinyl-2-L-amino-6-oxoheptanedioate. Succinyl-CoA + 2,3,4,5-Tetrahydrodipicolinate + H2O <=> CoA + N-Succinyl-2-L-amino-6-oxoheptanedioate (R04365, EC 2.3.1.117). Catalysed by 2,3,4,5-tetrahydropyridine-2,6-dicarboxylate N-succinyltransferase: dapD (ACFCLZ_13580).
Step 6: N-Succinyl-2-L-amino-6-oxoheptanedioate => N-Succinyl-LL-2,6-diaminoheptanedioate. N-Succinyl-LL-2,6-diaminoheptanedioate + 2-Oxoglutarate <=> N-Succinyl-2-L-amino-6-oxoheptanedioate + L-Glutamate (R04475, EC 2.6.1.17). Catalysed by acetylornithine/N-succinyldiaminopimelate aminotransferase: ACFCLZ_08750.
Step 7: N-Succinyl-LL-2,6-diaminoheptanedioate => LL-2,6-Diaminoheptanedioate. N-Succinyl-LL-2,6-diaminoheptanedioate + H2O <=> Succinate + LL-2,6-Diaminoheptanedioate (R02734, EC 3.5.1.18). Catalysed by succinyl-diaminopimelate desuccinylase: dapE (ACFCLZ_16000).
Step 8: LL-2,6-Diaminoheptanedioate <=> meso-2,6-Diaminoheptanedioate (R02735, EC 5.1.1.7). Catalysed by diaminopimelate epimerase: dapF (ACFCLZ_25500).
Step 9: meso-2,6-Diaminoheptanedioate => L-Lysine. meso-2,6-Diaminoheptanedioate <=> L-Lysine + CO2 (R00451, EC 4.1.1.20). Catalysed by diaminopimelate decarboxylase: ACFCLZ_05640.

Serine biosynthesis, glycerate-3P => serine (module M00020, complete in this genome):
Step 1: 3-Phospho-D-glycerate <=> 3-Phosphonooxypyruvate. 3-Phospho-D-glycerate + NAD+ <=> 3-Phosphonooxypyruvate + NADH + H+ (R01513, EC 1.1.1.95). Catalysed by D-3-phosphoglycerate dehydrogenase / 2-oxoglutarate reductase: serA (ACFCLZ_14525).
Step 2: 3-Phosphonooxypyruvate <=> O-Phospho-L-serine. O-Phospho-L-serine + 2-Oxoglutarate <=> 3-Phosphonooxypyruvate + L-Glutamate (R04173, EC 2.6.1.52). Catalysed by phosphoserine aminotransferase: serC (ACFCLZ_17355).
Step 3: O-Phospho-L-serine => L-Serine. O-Phospho-L-serine + H2O <=> L-Serine + Orthophosphate (R00582, EC 3.1.3.3). Catalysed by phosphoserine phosphatase: serB (ACFCLZ_27820).

Ornithine biosynthesis, glutamate => ornithine (module M00028, complete in this genome):
Step 1: L-Glutamate => N-Acetyl-L-glutamate. Reaction R00259.
Step 2: N-Acetyl-L-glutamate => N-Acetyl-L-glutamate 5-phosphate. ATP + N-Acetyl-L-glutamate <=> ADP + N-Acetyl-L-glutamate 5-phosphate (R02649, EC 2.7.2.8). Catalysed by acetylglutamate kinase: argB (ACFCLZ_08755).
Step 3: N-Acetyl-L-glutamate 5-phosphate => N-Acetyl-L-glutamate 5-semialdehyde. N-Acetyl-L-glutamate 5-semialdehyde + Orthophosphate + NADP+ <=> N-Acetyl-L-glutamate 5-phosphate + NADPH + H+ (R03443, EC 1.2.1.38). Catalysed by N-acetyl-gamma-glutamyl-phosphate reductase: argC (ACFCLZ_08765).
Step 4: N-Acetyl-L-glutamate 5-semialdehyde => N-Acetylornithine. N-Acetylornithine + 2-Oxoglutarate <=> N-Acetyl-L-glutamate 5-semialdehyde + L-Glutamate (R02283, EC 2.6.1.11). Catalysed by acetylornithine/N-succinyldiaminopimelate aminotransferase: ACFCLZ_08750.
Step 5: N-Acetylornithine => L-Ornithine. Reaction R00669 or R02282.

Citrate cycle, first carbon oxidation, oxaloacetate => 2-oxoglutarate (module M00010, complete in this genome):
Step 1: Oxaloacetate + Acetyl-CoA => Citrate. Citrate + CoA <=> Acetyl-CoA + H2O + Oxaloacetate (R00351, EC 2.3.3.1). Catalysed by citrate synthase: ACFCLZ_17350.
Step 2: Citrate => Isocitrate. Citrate <=> cis-Aconitate + H2O (R01325, EC 4.2.1.3). Catalysed by aconitate hydratase A / 2-methylisocitrate dehydratase: acnA (ACFCLZ_13540). Then: Isocitrate <=> cis-Aconitate + H2O (R01900, EC 4.2.1.3). Catalysed by aconitate hydratase A / 2-methylisocitrate dehydratase: acnA. Alternatively: Citrate <=> Isocitrate (R01324, EC 4.2.1.3). Catalysed by aconitate hydratase A / 2-methylisocitrate dehydratase: acnA.
Step 3: Isocitrate => 2-Oxoglutarate. Isocitrate + NADP+ <=> Oxalosuccinate + NADPH + H+ (R01899, EC 1.1.1.42). Catalysed by isocitrate dehydrogenase: ACFCLZ_33225. Then: Oxalosuccinate <=> 2-Oxoglutarate + CO2 (R00268, EC 1.1.1.42). Catalysed by isocitrate dehydrogenase: ACFCLZ_33225. Alternatively: Isocitrate + NADP+ <=> 2-Oxoglutarate + CO2 + NADPH + H+ (R00267, EC 1.1.1.42). Catalysed by isocitrate dehydrogenase: ACFCLZ_33225.

Threonine biosynthesis, aspartate => homoserine => threonine (module M00018, partly present):
Step 1: L-Aspartate => 4-Phospho-L-aspartate. Reaction R00480 (ACFCLZ_18010), as in step 1 of module M00016.
Step 2: 4-Phospho-L-aspartate => L-Aspartate 4-semialdehyde. Reaction R02291 (ACFCLZ_11150), as in step 2 of module M00016.
Step 3: L-Aspartate 4-semialdehyde => L-Homoserine. Reaction R01773 or R01775.
Step 4: L-Homoserine => O-Phospho-L-homoserine. ATP + L-Homoserine <=> ADP + O-Phospho-L-homoserine (R01771, EC 2.7.1.39). Catalysed by homoserine kinase: thrB (ACFCLZ_15065).
Step 5: O-Phospho-L-homoserine => L-Threonine. O-Phospho-L-homoserine + H2O <=> L-Threonine + Orthophosphate (R01466, EC 4.2.3.1). Catalysed by threonine synthase: thrC (ACFCLZ_15070), thrC (ACFCLZ_21210).

Formaldehyde assimilation, ribulose monophosphate pathway (module M00345, partly present):
Step 1: D-Ribulose 5-phosphate + Formaldehyde <=> D-arabino-Hex-3-ulose 6-phosphate. Reaction R05338.
Step 2: D-arabino-Hex-3-ulose 6-phosphate <=> D-Fructose 6-phosphate. Reaction R05339.
Step 3: D-Fructose 6-phosphate <=> D-Fructose 1,6-bisphosphate. ATP + D-Fructose 6-phosphate <=> ADP + D-Fructose 1,6-bisphosphate (R00756, EC 2.7.1.11). Catalysed by ATP-dependent phosphofructokinase / diphosphate-dependent phosphofructokinase: ACFCLZ_33405.
Step 4: D-Fructose 1,6-bisphosphate <=> D-Glyceraldehyde 3-phosphate. D-Fructose 1,6-bisphosphate <=> Glycerone phosphate + D-Glyceraldehyde 3-phosphate (R01068, EC 4.1.2.13). Catalysed by fructose-bisphosphate aldolase, class II: fbaA (ACFCLZ_18985); fructose-bisphosphate aldolase / 2-amino-3,7-dideoxy-D-threo-hept-6-ulosonate synthase: ACFCLZ_05050.

Arginine biosynthesis, ornithine => arginine (module M00844, partly present):
Step 1: Carbamoyl phosphate + L-Ornithine => L-Citrulline. Carbamoyl phosphate + L-Ornithine <=> Orthophosphate + L-Citrulline (R01398, EC 2.1.3.3). Catalysed by ornithine carbamoyltransferase: argF (ACFCLZ_13565).
Step 2: L-Citrulline + L-Aspartate => N-(L-Arginino)succinate. Reaction R01954.
Step 3: N-(L-Arginino)succinate => L-Arginine + Fumarate. N-(L-Arginino)succinate <=> Fumarate + L-Arginine (R01086, EC 4.3.2.1). Catalysed by argininosuccinate lyase: argH (ACFCLZ_08735).

Further reactions:
- L-Homocysteine => L-Methionine. 5-Methyltetrahydrofolate + L-Homocysteine <=> Tetrahydrofolate + L-Methionine (R00946, EC 2.1.1.13). Catalysed by 5-methyltetrahydrofolate--homocysteine methyltransferase: metH (ACFCLZ_09195).
- 2-Dehydro-3-deoxy-D-arabino-heptonate 7-phosphate => 3-Dehydroquinate. 2-Dehydro-3-deoxy-D-arabino-heptonate 7-phosphate <=> 3-Dehydroquinate + Orthophosphate (R03083, EC 4.2.3.4). Catalysed by 3-dehydroquinate synthase: aroB (ACFCLZ_08350).
- 3-Dehydroquinate => 3-Dehydroshikimate. 3-Dehydroquinate <=> 3-Dehydroshikimate + H2O (R03084, EC 4.2.1.10). Catalysed by 3-dehydroquinate dehydratase II: aroQ (ACFCLZ_08345).
- Shikimate 3-phosphate => 5-O-(1-Carboxyvinyl)-3-phosphoshikimate. Phosphoenolpyruvate + Shikimate 3-phosphate <=> Orthophosphate + 5-O-(1-Carboxyvinyl)-3-phosphoshikimate (R03460, EC 2.5.1.19). Catalysed by 3-phosphoshikimate 1-carboxyvinyltransferase: aroA (ACFCLZ_03825), aroA (ACFCLZ_15650).
- 5-O-(1-Carboxyvinyl)-3-phosphoshikimate => Chorismate. 5-O-(1-Carboxyvinyl)-3-phosphoshikimate <=> Chorismate + Orthophosphate (R01714, EC 4.2.3.5). Catalysed by chorismate synthase: aroC (ACFCLZ_08360).
- Glycerone phosphate <=> D-Glyceraldehyde 3-phosphate. D-Glyceraldehyde 3-phosphate <=> Glycerone phosphate (R01015, EC 5.3.1.1). Catalysed by triosephosphate isomerase (TIM): tpiA (ACFCLZ_26870).
- 2-Phospho-D-glycerate <=> Phosphoenolpyruvate. 2-Phospho-D-glycerate <=> Phosphoenolpyruvate + H2O (R00658, EC 4.2.1.11). Catalysed by enolase 1/2/3: eno (ACFCLZ_16600).
- Phosphoenolpyruvate => Pyruvate. ATP + Pyruvate <=> ADP + Phosphoenolpyruvate (R00200, EC 2.7.1.40). Catalysed by pyruvate kinase: pyk (ACFCLZ_10875), pyk (ACFCLZ_14790).
- L-Methionine => S-Adenosyl-L-methionine. Orthophosphate + Diphosphate + S-Adenosyl-L-methionine <=> ATP + L-Methionine + H2O (R00177, EC 2.5.1.6). Catalysed by S-adenosylmethionine synthetase: metK (ACFCLZ_08225).
- Indoleglycerol phosphate => L-Tryptophan. L-Serine + Indoleglycerol phosphate <=> L-Tryptophan + D-Glyceraldehyde 3-phosphate + H2O (R02722, EC 4.2.1.20). Catalysed by tryptophan synthase alpha chain: trpA (ACFCLZ_11005); tryptophan synthase beta chain: trpB (ACFCLZ_11010).
- D-Erythrose 4-phosphate + D-Fructose 6-phosphate <=> Sedoheptulose 7-phosphate + D-Glyceraldehyde 3-phosphate. Sedoheptulose 7-phosphate + D-Glyceraldehyde 3-phosphate <=> D-Erythrose 4-phosphate + D-Fructose 6-phosphate (R08575, EC 2.2.1.2). Catalysed by transaldolase: tal (ACFCLZ_26900).
- L-Glutamate => L-Glutamyl 5-phosphate. ATP + L-Glutamate <=> ADP + L-Glutamyl 5-phosphate (R00239, EC 2.7.2.11). Catalysed by glutamate 5-kinase: proB (ACFCLZ_13325), proB (ACFCLZ_28535).
- (R)-2-Methylmalate => 2-Methylmaleate. (R)-2-Methylmalate <=> 2-Methylmaleate + H2O (R03896, EC 4.2.1.35). Catalysed by 3-isopropylmalate/(R)-2-methylmalate dehydratase large subunit: leuC (ACFCLZ_14405); 3-isopropylmalate/(R)-2-methylmalate dehydratase small subunit: leuD (ACFCLZ_14400).
- 2-Methylmaleate => D-erythro-3-Methylmalate. 2-Methylmaleate + H2O <=> D-erythro-3-Methylmalate (R03898, EC 4.2.1.35). Catalysed by 3-isopropylmalate/(R)-2-methylmalate dehydratase large subunit: leuC; 3-isopropylmalate/(R)-2-methylmalate dehydratase small subunit: leuD.
- Prephenate => Phenylpyruvate. Prephenate <=> Phenylpyruvate + H2O + CO2 (R01373, EC 4.2.1.51). Catalysed by prephenate dehydratase: pheA (ACFCLZ_19955).
- L-Arogenate => L-Phenylalanine. L-Arogenate <=> L-Phenylalanine + H2O + CO2 (R00691, EC 4.2.1.51). Catalysed by prephenate dehydratase: pheA.
- 5-Phospho-alpha-D-ribose 1-diphosphate => 1-(5-Phospho-D-ribosyl)-ATP. 1-(5-Phospho-D-ribosyl)-ATP + Diphosphate <=> ATP + 5-Phospho-alpha-D-ribose 1-diphosphate (R01071, EC 2.4.2.17). Catalysed by ATP phosphoribosyltransferase: hisG (ACFCLZ_06940).
- Phosphoribosyl-AMP => 5-(5-Phospho-D-ribosylaminoformimino)-1-(5-phosphoribosyl)-imidazole-4-carboxamide. Phosphoribosyl-AMP + H2O <=> 5-(5-Phospho-D-ribosylaminoformimino)-1-(5-phosphoribosyl)-imidazole-4-carboxamide (R04037, EC 3.5.4.19). Catalysed by phosphoribosyl-AMP cyclohydrolase: hisI (ACFCLZ_11050).
- N-(5'-Phospho-D-1'-ribulosylformimino)-5-amino-1-(5''-phospho-D-ribosyl)-4-imidazolecarboxamide => D-erythro-1-(Imidazol-4-yl)glycerol 3-phosphate. N-(5'-Phospho-D-1'-ribulosylformimino)-5-amino-1-(5''-phospho-D-ribosyl)-4-imidazolecarboxamide + L-Glutamine <=> D-erythro-1-(Imidazol-4-yl)glycerol 3-phosphate + 1-(5'-Phosphoribosyl)-5-amino-4-imidazolecarboxamide + L-Glutamate (R04558, EC 4.3.2.10). Catalysed by imidazole glycerol-phosphate synthase subunit HisF: hisF (ACFCLZ_11075); imidazole glycerol-phosphate synthase subunit HisH: hisH (ACFCLZ_11090).
- L-Histidinol phosphate => L-Histidinol. L-Histidinol phosphate + H2O <=> L-Histidinol + Orthophosphate (R03013, EC 3.1.3.15). Catalysed by histidinol-phosphatase: hisN (ACFCLZ_15665).
- 3-Methyl-2-oxobutanoic acid => alpha-Isopropylmalate. alpha-Isopropylmalate + CoA <=> Acetyl-CoA + 3-Methyl-2-oxobutanoic acid + H2O (R01213, EC 2.3.3.13). Catalysed by 2-isopropylmalate synthase: leuA (ACFCLZ_13040), cimA (ACFCLZ_14495).
- alpha-Isopropylmalate => (2R,3S)-3-Isopropylmalate. (2R,3S)-3-Isopropylmalate <=> alpha-Isopropylmalate (R10170, EC 4.2.1.33). Catalysed by 3-isopropylmalate/(R)-2-methylmalate dehydratase large subunit: leuC; 3-isopropylmalate/(R)-2-methylmalate dehydratase small subunit: leuD.
- L-Aspartate => L-Asparagine. ATP + L-Aspartate + L-Glutamine + H2O <=> AMP + Diphosphate + L-Asparagine + L-Glutamate (R00578, EC 6.3.5.4). Catalysed by asparagine synthase (glutamine-hydrolysing): asnB (ACFCLZ_33440).
- L-Glutamine => L-Glutamate. 2 L-Glutamate + NADP+ <=> L-Glutamine + 2-Oxoglutarate + NADPH + H+ (R00114, EC 1.4.1.13). Catalysed by glutamate synthase (NADPH) large chain: gltB (ACFCLZ_10975); glutamate synthase (NADPH) small chain: ACFCLZ_10970.
- Glycine <=> L-Serine. 5,10-Methylenetetrahydrofolate + Glycine + H2O <=> Tetrahydrofolate + L-Serine (R00945, EC 2.1.2.1). Catalysed by glycine hydroxymethyltransferase: glyA (ACFCLZ_15025), ACFCLZ_31610.
- 2-Oxoglutarate <=> L-Glutamate. L-Alanine + 2-Oxoglutarate <=> Pyruvate + L-Glutamate (R00258, EC 2.6.1.2). Catalysed by alanine-synthesizing transaminase: ACFCLZ_10125, ACFCLZ_16410.
- L-Histidinol => L-Histidine. L-Histidinol + 2 NAD+ + H2O <=> L-Histidine + 2 NADH + 2 H+ (R01158, EC 1.1.1.23). Catalysed by histidinol dehydrogenase: hisD (ACFCLZ_11110).
- L-Leucine <=> 4-Methyl-2-oxopentanoate. L-Leucine + 2-Oxoglutarate <=> 4-Methyl-2-oxopentanoate + L-Glutamate (R01090, EC 2.6.1.42). Catalysed by branched-chain amino acid aminotransferase: ACFCLZ_14500, ACFCLZ_24605.

Modules complete in this genome:
- Valine/isoleucine biosynthesis, pyruvate => valine / 2-oxobutanoate => isoleucine (M00019)
- Serine biosynthesis, glycerate-3P => serine (M00020)
- Histidine biosynthesis, PRPP => histidine (M00026)
- Ornithine biosynthesis, glutamate => ornithine (M00028)
- Citrate cycle, first carbon oxidation, oxaloacetate => 2-oxoglutarate (M00010)
- Glycolysis, core module involving three-carbon compounds (M00002)
- Pentose phosphate pathway, non-oxidative phase, fructose-6P => ribose-5P (M00007)
- Lysine biosynthesis, succinyl-DAP pathway, aspartate => lysine (M00016)
- Isoleucine biosynthesis, threonine => 2-oxobutanoate => isoleucine (M00570)
- Leucine biosynthesis, 2-oxoisovalerate => 2-oxoisocaproate (M00432)
